Phenylalanine, tyrosine and tryptophan biosynthesis in Chlamydophila psittaci (strain ATCC VR-125 / 6BC)
Subsystem of Path2Models BMID000000140742, a genome-scale metabolic model of Chlamydophila psittaci (strain ATCC VR-125 / 6BC). It holds 11 reactions and 13 genes.
The model assigns no subsystems; reactions are grouped by the KEGG pathway of their KEGG reaction, so a group may be only a fragment of its pathway. Arrows are two-way because the pipeline did not curate directions.

- H2O + D-erythrose 4-phosphate(2-) + phosphoenolpyruvate <=> 7-phospho-2-dehydro-3-deoxy-D-arabino-heptonate + phosphate in the intracellular. Phosphoenolpyruvate:D-erythrose-4-phosphate C-(1-carboxyvinyl)transferase (phosphate hydrolysing, 2-carboxy-2-oxoethyl-forming) (EC 2.5.1.54, 4.1.2.15), encoded by CPSIT_0286 or MetaCyc_GC1A_930_MONOMER.
- (-)-3-dehydroquinate + phosphate <=> 7-phospho-2-dehydro-3-deoxy-D-arabino-heptonate in the intracellular. 2-Dehydro-3-deoxy-D-arabino-heptonate 7-phosphate phosphate-lyase (cyclyzing) (EC 4.2.3.4, 4.6.1.3), encoded by CPSIT_0770 or MetaCyc_GC1A_285_MONOMER.
- chorismate(2-) + phosphate <=> 5-O-(1-carboxylatovinyl)-3-phosphonatoshikimate in the intracellular. 5-O-(1-Carboxyvinyl)-3-phosphoshikimate phosphate-lyase (chorismate-forming) (EC 4.2.3.5), encoded by CPSIT_0769 or MetaCyc_GC1A_539_MONOMER.
- 3-phosphoshikimate + phosphoenolpyruvate <=> 5-O-(1-carboxylatovinyl)-3-phosphonatoshikimate + phosphate in the intracellular. Phosphoenolpyruvate:3-phosphoshikimate 5-O-(1-carboxyvinyl)-transferase (EC 2.5.1.19), encoded by CPSIT_0767 or MetaCyc_GC1A_477_MONOMER.
- H(+) + 3-phosphoshikimate + ADP <=> ATP + shikimate in the intracellular. ATP:shikimate 3-phosphotransferase (EC 2.7.1.71), encoded by CPSIT_0768 or MetaCyc_GC1A_506_MONOMER.
- H(+) + NADPH + 3-Dehydroshikimate <=> NADP(+) + shikimate in the intracellular. Shikimate:NADP+ 3-oxidoreductase (EC 1.1.1.25, 1.1.1.282), encoded by CPSIT_0771 or MetaCyc_GC1A_316_MONOMER.
- 3-Dehydroshikimate + pyrroloquinoline quinol(3-) <=> pyrroloquinoline quinone + shikimate in the intracellular. Shikimate:pyrroloquinoline-quinone 3-oxidoreductase (EC 1.1.5.8, 1.1.99.25), encoded by CPSIT_0771.
- H(+) + NADH(2-) + 3-Dehydroshikimate <=> shikimate + NAD(+) in the intracellular. shikimate:NAD+ 3-oxidoreductase (EC 1.1.1.-, 1.1.1.25, 1.1.1.282), encoded by CPSIT_0771.
- H2O + 3-Dehydroshikimate <=> (-)-3-dehydroquinate in the intracellular. 3-Dehydroquinate hydro-lyase (EC 4.2.1.10), encoded by CPSIT_0771.
- 2-oxoglutarate + L-phenylalanine <=> keto-phenylpyruvate + L-glutamate in the intracellular. L-Phenylalanine:2-oxoglutarate aminotransferase (EC 2.6.1.1, 2.6.1.24, 2.6.1.42, 2.6.1.5, 2.6.1.57, 2.6.1.58, 2.6.1.60, 2.6.1.7, 2.6.1.9), encoded by MetaCyc_GC1A_311_MONOMER.
- 2-oxoglutarate + L-tyrosine zwitterion <=> 3-(4-hydroxyphenyl)pyruvate + L-glutamate in the intracellular. L-tyrosine:2-oxoglutarate aminotransferase (EC 2.6.1.1, 2.6.1.5, 2.6.1.57, 2.6.1.9), no gene assigned.